Lysine metabolism in Staphylococcus aureus M0494
Subsystem of AGORA2 Staphylococcus aureus M0494, a genome-scale metabolic model of Staphylococcus aureus M0494, version 2.01. It holds 8 reactions and 8 genes.

reaction | equation | compartment | EC | gene rule | PMID
4-hydroxy-tetrahydrodipicolinate synthase | L-Aspartate 4-semialdehyde + Pyruvate ⇌ 4-hydroxy-tetrahydrodipicolinate + H2O + H+ | cytosol | - | 1157035.3.786.peg | -
4-hydroxy-tetrahydrodipicolinate reductase | 4-hydroxy-tetrahydrodipicolinate + H+ + NADH ⇌ H2O + NAD+ + 2,3,4,5-Tetrahydrodipicolinate | cytosol | - | 1157035.3.787.peg | -
L,L-diaminopimelate aminotransferase (irreversible) | L-glutamate + H2O + H+ + 2,3,4,5-Tetrahydrodipicolinate → LL-2,6-Diaminoheptanedioate + 2-Oxoglutarate | cytosol | - | 1157035.3.788.peg | -
diaminopimelate epimerase | LL-2,6-Diaminoheptanedioate ⇌ meso-2,6-Diaminoheptanedioate | cytosol | 5.1.1.7 | U1C_RS07865 | -
diaminopimelate decarboxylase | meso-2,6-Diaminoheptanedioate + H+ → CO2 + L-lysine | cytosol | 4.1.1.20 | 1157035.3.1127_21.peg | -
lysine decarboxylase | H+ + L-lysine → 1,5-Diaminopentane + CO2 | cytosol | 4.1.1.18 | U1C_RS16665 | -
Acetyl-L,L-diaminopimelate aminotransferase | 2-Oxoglutarate + N6-Acetyl-LL-2,6-diaminoheptanedioate ⇌ N Acetyl L 2 amino 6 oxopimelate + L-glutamate | cytosol | 2.6.1.- | 1157035.3.789.peg | -
N-acetyl-L,L-diaminopimelate deacetylase irreversible | H2O + N6-Acetyl-LL-2,6-diaminoheptanedioate → LL-2,6-Diaminoheptanedioate + Acetate | cytosol | - | 1157035.3.790_18.peg | -

Genes: 1157035.3.788.peg, 1157035.3.787.peg, 1157035.3.786.peg, 1157035.3.789.peg, 1157035.3.790_18.peg, 1157035.3.1127_21.peg, U1C_RS07865, U1C_RS16665